Staphylococcus_epidermidis (RamanLab/Metabolic-Modelling-of-the-ISS-Microbiome): Vitamin B6 metabolism
Organism: Staphylococcus epidermidis
3 reactions and 2 genes.
The model file names no subsystems; reactions are grouped by the subsystem or pathway that their identifiers have in BiGG, VMH, KEGG or MetaCyc, so a group may be only a fragment of its pathway.

reaction | equation | compartment | EC | gene rule | PMID
D-erythrose 4-phosphate:NAD+ oxidoreductase | H2O + NAD + D-Erythrose4-phosphate → NADH + 2 H+ + 4-Phosphoerythronate | cytosol | 1.2.1.72 | SE0557 | -
O-Phospho-4-hydroxy-L-threonine phospho-lyase (adding water) | H2O + 4-(Phosphonooxy)-threonine → Phosphate + 4-Hydroxy-L-threonine | cytosol | 4.2.3.1 | SE1010 | -
Pyridoxal 5-phosphate synthase | L-Glutamine + D-Ribulose5-phosphate + Glyceraldehyde3-phosphate → Pyridoxal phosphate + 3 H2O + L-Glutamate + Phosphate + H+ | cytosol | - | - | -